LPL_RA9 (Devlin-Moyer/macaw): pyruvate fermentation to hexanol (engineered)
Organism: Lactiplantibacillus plantarum WCFS1
3 reactions and 2 genes.

1. acetyl-CoA acetyltransferase;acetyl-CoA C-acetyltransferase;acetoacetyl-CoA beta-ketothiolase;acetoacetyl-CoA thiolase (ACETYL-COA-ACETYLTRANSFER-RXN), EC 2.3.1.9
   2 acetyl-CoA <=> acetoacetyl-CoA + CoA  (system)
   Genes: lp_0447

2. hexanal dehydrogenase (RXN-12568)
   hexanoyl-CoA + NADH-P-OR-NOP + H+ => CoA + 1-hexanal + NAD(P)+  (system)
   Genes: lp_0329
   Evidence: PMID 21707101

3. hexanol dehydrogenase (HEXANOL-RXN)
   1-hexanal + NADH + H+ => 1-hexanol + NAD+  (system)
   Genes: lp_0329